Path2Models BMID000000140304: Pyrimidine metabolism
Organism: Granulibacter bethesdensis (strain ATCC BAA-1260 / CGDNIH1)
56 reactions and 65 genes.
The model assigns no subsystems; reactions are grouped by the KEGG pathway of their KEGG reaction, so a group may be only a fragment of its pathway. Arrows are two-way because the pipeline did not curate directions.

reaction | equation | compartment | EC | gene rule | PMID
MNXR56029_i: ATP:UMP phosphotransferase | UDP + ADP <-> ATP + UMP(2-) | intracellular | 2.7.4.14, 2.7.4.22, 2.7.4.25, 2.7.4.4 | GbCGDNIH1_0934 or GbCGDNIH1_2024 or MetaCyc_GHON_960_MONOMER or MetaCyc_GHON_2073_MONOMER | -
MNXR56037_i: UMP:diphosphate phospho-alpha-D-ribosyltransferase | uracil + 5-phosphoribosyl diphosphate <-> diphosphate(3-) + UMP(2-) | intracellular | 2.4.2.9 | GbCGDNIH1_2367 or MetaCyc_GHON_2423_MONOMER | -
MNXR55810_i: Orotidine-5'-phosphate:diphosphate phospho-alpha-D-ribosyl-transferase | orotate + 5-phosphoribosyl diphosphate <-> diphosphate(3-) + orotidine 5'-phosphate(3-) | intracellular | 2.4.2.10 | GbCGDNIH1_0893 or MetaCyc_GHON_915_MONOMER | -
MNXR3967_i: orotidine-5'-phosphate carboxy-lyase (UMP-forming) | H(+) + orotidine 5'-phosphate(3-) <-> CO(2) + UMP(2-) | intracellular | 4.1.1.23 | GbCGDNIH1_2018 or MetaCyc_GHON_2067_MONOMER | -
MNXR5290_i: N-Carbamoyl-beta-alanine amidohydrolase | 2 H(+) + H2O + N-carbamoyl-beta-alaninate <-> CO(2) + beta-alanine zwitterion + NH4(+) | intracellular | 3.5.1.6 | - | -
MNXR1476_i: CTP aminohydrolase | H(+) + H2O + CTP(3-) <-> UTP (3-) + NH4(+) | intracellular | 3.5.4.13 | GbCGDNIH1_1038 | -
MNXR1317_i: UTP:ammonia ligase (ADP-forming) | 2 H(+) + CTP(3-) + ADP + phosphate <-> UTP (3-) + NH4(+) + ATP | intracellular | 6.3.4.2 | GbCGDNIH1_0828 | -
MNXR1475_i: dCTP aminohydrolase | H(+) + H2O + dCTP(3-) <-> NH4(+) + dUTP(3-) | intracellular | 3.5.4.13, 3.5.4.14 | GbCGDNIH1_1038 or MetaCyc_GHON_1066_MONOMER | -
MNXR1816_i: dUTP nucleotidohydrolase | H2O + dUTP(3-) <-> H(+) + diphosphate(3-) + dUMP | intracellular | 3.6.1.19, 3.6.1.23 | GbCGDNIH1_0156 or GbCGDNIH1_0026 or MetaCyc_GHON_158_MONOMER | -
MNXR16754_i: 5,10-methylenetetrahydrofolate,NADPH:dUMP C-methyltransferase | H(+) + (6R)-5,10-methylenetetrahydrofolate + dUMP + NADPH <-> dTMP + NADP(+) + (6S)-5,6,7,8-tetrahydrofolate | intracellular | 2.1.1.148 | GbCGDNIH1_1809 or MetaCyc_GHON_1856_MONOMER | -
MNXR55303_i: ATP:dTMP phosphotransferase | dTDP + ADP <-> dTMP + ATP | intracellular | 2.7.4.12, 2.7.4.9 | GbCGDNIH1_1075 or MetaCyc_GHON_14_MONOMER or MetaCyc_GHON_1105_MONOMER | -
MNXR5095_i: 5,10-Methylenetetrahydrofolate:dUMP C-methyltransferase | (6R)-5,10-methylenetetrahydrofolate + dUMP <-> dTMP + dihydrofolate(2-) | intracellular | 2.1.1.45 | - | -
MNXR5091_i: ATP:thymidine 5'-phosphotransferase | H(+) + dTMP + ADP <-> ATP + thymidine | intracellular | 2.7.1.21 | - | -
MNXR5093_i: thymidine:phosphate deoxy-alpha-D-ribosyltransferase | thymidine + phosphate <-> thymine + 2-deoxy-alpha-D-ribose 1-phosphate(2-) | intracellular | 2.4.2.2, 2.4.2.4 | - | -
MNXR1811_i: 5,6-Dihydrothymine:NADP+ oxidoreductase | H(+) + thymine + NADPH <-> NADP(+) + 5,6-dihydrothymine | intracellular | 1.3.1.2 | - | -
MNXR55230_i: 5,6-Dihydrothymine amidohydrolase | H2O + 5,6-dihydrothymine <-> H(+) + 3-ureido-isobutyrate | intracellular | 3.5.2.2 | MetaCyc_GHON_789_MONOMER | -
MNXR5117_i: NADPH:oxidized-thioredoxin oxidoreductase | H(+) + thioredoxin disulfide + NADPH <-> thioredoxin + NADP(+) | intracellular | 1.6.4.5, 1.8.1.9 | GbCGDNIH1_0720 or GbCGDNIH1_2006 or MetaCyc_GHON_735_MONOMER | -
MNXR1810_i: 5,6-Dihydrouracil:NADP+ oxidoreductase | H(+) + uracil + NADPH <-> NADP(+) + 5,6-dihydrouracil | intracellular | 1.3.1.1, 1.3.1.2 | - | -
MNXR1580_i: 5,6-Dihydrouracil amidohydrolase | H2O + 5,6-dihydrouracil <-> H(+) + N-carbamoyl-beta-alaninate | intracellular | 3.5.2.2 | MetaCyc_GHON_789_MONOMER | -
MNXR55892_i: 2'-Deoxyuridine 5'-diphosphate:oxidized-thioredoxin 2'-oxidoreductase | thioredoxin + UDP <-> thioredoxin disulfide + H2O + dUDP | intracellular | 1.17.4.1 | GbCGDNIH1_0887 or GbCGDNIH1_0888 or MetaCyc_GHON_909_MONOMER or MetaCyc_GHON_910_MONOMER | -
MNXR55763_i: ATP:dUDP phosphotransferase | H(+) + ATP + dUDP <-> dUTP(3-) + ADP | intracellular | 2.7.4.6 | GbCGDNIH1_2039 | -
MNXR56041_i: ATP:dUMP phosphotransferase | dUDP + ADP <-> dUMP + ATP | intracellular | 2.7.4.14, 2.7.4.22, 2.7.4.25, 2.7.4.4, 2.7.4.9, 2.7.4.- | GbCGDNIH1_1075 | -
MNXR55890_i: 2'-Deoxycytidine diphosphate:oxidized-thioredoxin 2'-oxidoreductase | thioredoxin + CDP <-> thioredoxin disulfide + H2O + dCDP | intracellular | 1.17.4.1 | GbCGDNIH1_0887 or GbCGDNIH1_0888 | -
MNXR55764_i: ATP:dCDP phosphotransferase | H(+) + ATP + dCDP <-> dCTP(3-) + ADP | intracellular | 2.7.4.6 | GbCGDNIH1_2039 or MetaCyc_GHON_2088_MONOMER | -
MNXR14584_i: Deoxycytidine triphosphate:DNA deoxynucleotidyltransferase (DNA-directed) | diphosphate(3-) + DNA <-> dCTP(3-) + DNA | intracellular | 2.7.7.7 | GbCGDNIH1_0007 or GbCGDNIH1_0261 or GbCGDNIH1_0319 or GbCGDNIH1_1076 or GbCGDNIH1_1280 or GbCGDNIH1_1965 or GbCGDNIH1_2142 or GbCGDNIH1_2203 | -
MNXR14585_i: deoxythymidine triphosphate:DNA deoxynucleotidyltransferase (DNA-directed) | diphosphate(3-) + DNA <-> dTTP(3-) + DNA | intracellular | 2.7.7.7 | GbCGDNIH1_0007 or GbCGDNIH1_0261 or GbCGDNIH1_0319 or GbCGDNIH1_1076 or GbCGDNIH1_1280 or GbCGDNIH1_1965 or GbCGDNIH1_2142 or GbCGDNIH1_2203 | -
MNXR55761_i: ATP:dTDP phosphotransferase | H(+) + dTDP + ATP <-> dTTP(3-) + ADP | intracellular | 2.7.4.6 | GbCGDNIH1_2039 or MetaCyc_GHON_2088_MONOMER | -
MNXR55188_i: ATP:dCMP phosphotransferase | dCDP + ADP <-> dCMP(2-) + ATP | intracellular | 2.7.4.14, 2.7.4.25, 2.7.4.- | GbCGDNIH1_2024 or MetaCyc_GHON_2073_MONOMER | -
MNXR55753_i: dCDP nucleotidohydrolase | H2O + dCDP <-> H(+) + dCMP(2-) + phosphate | intracellular | 3.6.1.12, 3.6.1.15, 3.6.1.19, 3.6.1.6, 3.6.1.9 | GbCGDNIH1_2024 | -
MNXR59158_i: UTP:RNA uridylyltransferase | diphosphate(3-) + A 3'-phosphopolynucleotide <-> UTP (3-) + A 3'-phosphopolynucleotide | intracellular | 2.7.7.48, 2.7.7.52, 2.7.7.6 | GbCGDNIH1_0548 or GbCGDNIH1_0549 or GbCGDNIH1_0578 or GbCGDNIH1_0988 | -
MNXR59153_i: polyribonucleotide:phosphate uridylyltransferase | UDP + A 3'-phosphopolynucleotide <-> A 3'-phosphopolynucleotide + phosphate | intracellular | 2.7.7.8 | GbCGDNIH1_2351 | -
MNXR59157_i: CTP:RNA cytidylyltransferase (DNA-directed) | A 3'-phosphopolynucleotide + CTP(3-) <-> diphosphate(3-) + A 3'-phosphopolynucleotide | intracellular | 2.7.7.48, 2.7.7.6 | GbCGDNIH1_0548 or GbCGDNIH1_0549 or GbCGDNIH1_0578 or GbCGDNIH1_0988 | -
MNXR59155_i: polyribonucleotide:phosphate cytidylyltransferase | CDP + A 3'-phosphopolynucleotide <-> A 3'-phosphopolynucleotide + phosphate | intracellular | 2.7.7.8 | GbCGDNIH1_2351 | -
MNXR3903_i: Uridine triphosphate pyrophosphohydrolase | H(+) + diphosphate(3-) + UMP(2-) <-> UTP (3-) + H2O | intracellular | 3.1.3.31, 3.1.4.1, 3.6.1.19, 3.6.1.23, 3.6.1.8, 3.6.1.9 | GbCGDNIH1_1126 or GbCGDNIH1_0026 | -
MNXR55759_i: ATP:UDP phosphotransferase | H(+) + UDP + ATP <-> UTP (3-) + ADP | intracellular | 2.7.4.6 | GbCGDNIH1_2039 or MetaCyc_GHON_2088_MONOMER | -
MNXR32700_i: UTP:L-glutamine amido-ligase (ADP-forming) | 2 H(+) + CTP(3-) + ADP + L-glutamate + phosphate <-> UTP (3-) + H2O + ATP + L-glutamine zwitterion | intracellular | 6.3.4.2 | GbCGDNIH1_0828 or MetaCyc_GHON_849_MONOMER | -
MNXR33037_i: hydrogen-carbonate:L-glutamine amido-ligase (ADP-forming, carbamate-phosphorylating) | H2O + 2 ATP + L-glutamine zwitterion + bicarbonate <-> 2 H(+) + carbamoyl phosphate(2-) + 2 ADP + L-glutamate + phosphate | intracellular | 6.3.5.5 | GbCGDNIH1_2286 or GbCGDNIH1_2288 or MetaCyc_GHON_2337_MONOMER or MetaCyc_GHON_2338_MONOMER | -
MNXR856_i: carbamoyl-phosphate:L-aspartate carbamoyltransferase | H(+) + N-carbamoyl-L-aspartate(2-) + phosphate <-> carbamoyl phosphate(2-) + L-aspartate(1-) | intracellular | 2.1.3.2 | GbCGDNIH1_0809 or MetaCyc_GHON_830_MONOMER | -
MNXR3899_i: CTP diphosphohydrolase (diphosphate-forming) | H2O + CTP(3-) <-> H(+) + diphosphate(3-) + CMP | intracellular | 3.6.1.-, 3.6.1.19, 3.6.1.8 | GbCGDNIH1_1126 | -
MNXR1374_i: Cytidine aminohydrolase | H(+) + H2O + cytidine <-> NH4(+) + uridine | intracellular | 3.5.4.5 | - | -
MNXR1306_i: Cytosine aminohydrolase | H(+) + H2O + cytosine <-> NH4(+) + uracil | intracellular | 3.5.4.1 | - | -
MNXR61268_i: uracil,FMNH2:oxygen oxidoreductase (uracil hydroxylating, ring-opening) | H(+) + (Z)-3-ureidoacrylate peracid + flavin mononucleotide <-> uracil + FMNH2 + dioxygen | intracellular | 1.14.99.46 | GbCGDNIH1_0381 | -
MNXR56054_i: uracil hydro-lyase (adding D-ribose 5-phosphate;pseudouridine-5'-phosphate-forming) | H2O + pseudouridine 5'-phosphate(2-) <-> uracil + D-ribose 5-phosphate | intracellular | 3.2.-.-, 4.2.1.70 | MetaCyc_GHON_102_MONOMER or MetaCyc_GHON_470_MONOMER or MetaCyc_GHON_594_MONOMER or MetaCyc_GHON_704_MONOMER or MetaCyc_GHON_870_MONOMER or MetaCyc_GHON_2409_MONOMER | -
MNXR4548_i: Uridine:phosphate alpha-D-ribosyltransferase | uridine + phosphate <-> uracil + alpha-D-ribose 1-phosphate(2-) | intracellular | 2.4.2.2, 2.4.2.3 | - | -
MNXR5306_i: ATP:uridine 5'-phosphotransferase | H(+) + ADP + UMP(2-) <-> uridine + ATP | intracellular | 2.7.1.48 | - | -
MNXR56043_i: GTP:uridine 5'-phosphotransferase | H(+) + uridine + GTP <-> H(+) + GDP(2-) + UMP(2-) | intracellular | 2.7.1.48 | - | -
MNXR55181_i: GTP:cytidine 5'-phosphotransferase | H(+) + cytidine + GTP <-> H(+) + GDP(2-) + CMP | intracellular | 2.7.1.-, 2.7.1.48 | - | -
MNXR39729_i: UDP-glucose glucophosphohydrolase | H2O + UDP-D-glucose(2-) <-> 2 H(+) + UMP(2-) + alpha-D-glucose 1-phosphate(2-) | intracellular | 3.6.1.45, 3.6.1.8, 3.6.1.9 | GbCGDNIH1_1126 | -
MNXR9364_i: (S)-dihydroorotate:fumarate oxidoreductase | orotate + succinate(2-) <-> (S)-dihydroorotate + fumarate(2-) | intracellular | 1.3.98.1 | GbCGDNIH1_1881 or MetaCyc_GHON_1928_MONOMER | -
MNXR1576_i: (S)-dihydroorotate amidohydrolase | H2O + (S)-dihydroorotate <-> H(+) + N-carbamoyl-L-aspartate(2-) | intracellular | 3.5.2.3 | GbCGDNIH1_0807 or GbCGDNIH1_2291 or MetaCyc_GHON_828_MONOMER or MetaCyc_GHON_2341_MONOMER | -
MNXR59294_i: (S)-dihydroorotate:quinone oxidoreductase | orotate + a quinol <-> a quinone + (S)-dihydroorotate | intracellular | 1.3.5.2 | GbCGDNIH1_1881 | -
MNXR5700_i: (S)-dihydroorotate:NAD+ oxidoreductase | H(+) + NADH(2-) + orotate <-> (S)-dihydroorotate + NAD(+) | intracellular | 1.3.1.14, 1.3.3.2, 1.3.99.11 | GbCGDNIH1_1881 | -
MNXR55760_i: ATP:CDP phosphotransferase | H(+) + CDP + ATP <-> CTP(3-) + ADP | intracellular | 2.7.4.3, 2.7.4.6 | GbCGDNIH1_2039 or MetaCyc_GHON_2088_MONOMER | -
MNXR55182_i: ATP:CMP phosphotransferase | CDP + ADP <-> ATP + CMP | intracellular | 2.7.4.14, 2.7.4.25, 2.7.4.3 | GbCGDNIH1_2024 or MetaCyc_GHON_2073_MONOMER | -
MNXR1376_i: ATP:cytidine 5'-phosphotransferase | H(+) + CMP + ADP <-> ATP + cytidine | intracellular | 2.7.1.-, 2.7.1.48, 2.7.1.76 | - | -
MNXR8046_i: ATP:pseudouridine 5'-phosphotransferase | H(+) + pseudouridine 5'-phosphate(2-) + ADP <-> ATP + pseudouridine | intracellular | 2.7.1.83 | - | -